Biosynthesis of siderophore group nonribosomal peptides in Tropheryma whipplei (strain Twist)
Subsystem of Path2Models BMID000000140328, a genome-scale metabolic model of Tropheryma whipplei (strain Twist). It holds 1 reaction and 1 gene.
The model assigns no subsystems; reactions are grouped by the KEGG pathway of their KEGG reaction, so a group may be only a fragment of its pathway. Arrows are two-way because the pipeline did not curate directions.

reaction | equation | compartment | EC | gene rule | PMID
chorismate hydroxymutase | chorismate(2-) ⇌ isochorismate(2-) | intracellular | 5.4.4.2, 5.4.99.6 | TWT052 | -